Pathway: Quorum sensing - Yersinia pseudotuberculosis IP 32953 (serotype 1)
KEGG pathway ypo02024
Organism: Yersinia pseudotuberculosis IP 32953 (serotype 1) (Prokaryotes > Bacteria > Enterobacteria > Yersinia)
Genes are placed on KEGG's reference pathway by orthology. The organism may not use every step.
Class: Cellular Processes > Cellular community - prokaryotes

Interactions and regulation (reference wiring, genes placed by orthology)
  Key: -> activation, -| inhibition, => induced expression, =| repressed expression, --- binding, -+- dissociation, ..> indirect effect, -/- lost interaction, ... state change.
  BZ17_3756 [glrK] -> BZ17_3758 [glrR] (phosphorylation)
  BZ17_3758 [glrR] =| BZ17_904 [fusR] (indirect effect)
  luxS is linked to R-THMF (relation type not given)
  R-THMF is linked to lsrR (relation type not given)
  lsrR =| ccmA; lsrB; BZ17_2008 [lsrC]; BZ17_2009 [lsrD]; BZ17_2011 [lsrF]; lsrG; lsrK; lsrR
  esaI is linked to BZ17_3352 [expR]/BZ17_4139 [expR] via N-(3-Oxohexanoyl)-L-homoserine lactone/N-(3-Oxooctanoyl)homoserine lactone
  BZ17_3352 [expR]/BZ17_4139 [expR] => esaI; BZ17_3352 [expR]/BZ17_4139 [expR]; pelY
  BZ17_3352 [expR]/BZ17_4139 [expR] =| BZ17_3352 [expR]/BZ17_4139 [expR]
  BZ17_2858 [crp] => BZ17_2199 [zur]

Genes
  luxS (BZ17_1721): S-ribosylhomocysteine lyase [K07173; EC 4.4.1.21]
  hfq (BZ17_2139): RNA chaperone Hfq [K03666]
  trpE (BZ17_332): anthranilate synthase component I [K01657; EC 4.1.3.27]
  trpG (BZ17_333): anthranilate synthase component II [K01658; EC 4.1.3.27]
  BZ17_134: 3-deoxy-7-phosphoheptulonate synthase [K01626; EC 2.5.1.54]
  BZ17_1364: 3-deoxy-7-phosphoheptulonate synthase [K01626; EC 2.5.1.54]
  BZ17_1710: 3-deoxy-7-phosphoheptulonate synthase [K01626; EC 2.5.1.54]
  BZ17_3756: HAMP domain protein [K07711; EC 2.7.13.3]
  BZ17_3758: AAA domain family protein [K07715]
  BZ17_43: flagellar transcriptional activator family protein [K02403]
  flhC (BZ17_44): flagellar transcriptional regulator FlhC [K02402]
  kdpE (BZ17_3708): KDP operon transcriptional regulatory protein kdpE [K07667]
  BZ17_904: bacterial regulatory s, luxR family protein [K20264]
  lsrB (BZ17_2010): autoinducer 2-binding protein lsrB [K10555]
  BZ17_2008: branched-chain amino acid transport system / permease component family protein [K10556]
  BZ17_2009: branched-chain amino acid transport system / permease component family protein [K10557]
  ccmA (BZ17_2007): heme ABC exporter, ATP-binding protein CcmA [K10558]
  lsrK (BZ17_2005): autoinducer 2 kinase LsrK [K11216; EC 2.7.1.189]
  lsrR (BZ17_2006): transcriptional regulator lsrR [K11531]
  BZ17_2011: hypothetical protein [K08321; EC 2.3.1.245]
  lsrG (BZ17_2012): autoinducer 2-degrading protein lsrG [K11530; EC 5.3.1.32]
  BZ17_4076: putative protein RhiA [K20268]
  BZ17_3822: bacterial extracellular solute-binding family protein [K02055]
  BZ17_453: bacterial extracellular solute-binding family protein [K02055]
  BZ17_3824: binding--dependent transport system inner membrane component family protein [K02053]
  BZ17_452: binding--dependent transport system inner membrane component family protein [K02053]
  BZ17_3823: binding--dependent transport system inner membrane component family protein [K02054]
  BZ17_451: binding--dependent transport system inner membrane component family protein [K02054]
  BZ17_3819: polyamine ABC transporter, ATP-binding family protein [K02052]
  BZ17_450: ABC transporter family protein [K02052]
  BZ17_2357: receptor ligand binding region family protein [K01999]
  livH (BZ17_2356): high-affinity branched-chain amino acid transport system permease protein livH [K01997]
  BZ17_2355: branched-chain amino acid transport system / permease component family protein [K01998]
  BZ17_2354: ABC transporter family protein [K01995]
  livF (BZ17_2353): high-affinity branched-chain amino acid transport ATP-binding protein LivF [K01996]
  esaI (BZ17_3351): acyl-homoserine-lactone synthase [K22956; EC 2.3.1.184]
  esaI (BZ17_4138): acyl-homoserine-lactone synthase [K22956; EC 2.3.1.184]
  BZ17_3352: bacterial regulatory s, luxR family protein [K19734]
  BZ17_4139: bacterial regulatory s, luxR family protein [K19734]
  pelY (BZ17_2750): periplasmic pectate lyase [K01728; EC 4.2.2.2]
  BZ17_1881: AMP-binding enzyme family protein [K01897; EC 6.2.1.3]
  BZ17_407: AMP-binding enzyme family protein [K01897; EC 6.2.1.3]
  BZ17_2858: bacterial regulatory s, crp family protein [K10914]
  BZ17_2199: ferric uptake regulator family protein [K09823]
  ribA (BZ17_319): GTP cyclohydrolase-2 [K01497; EC 3.5.4.25]
  ribD (BZ17_1612): riboflavin biosynthesis protein RibD [K11752; EC 3.5.4.26, 1.1.1.193]
  BZ17_2070: efflux transporter, outer membrane factor (OMF) lipo, NodT family protein [K18139]
  mppA (BZ17_203): periplasmic murein peptide-binding protein [K15580]
  oppA3 (BZ17_357): periplasmic oligopeptide-binding protein [K15580]
  oppB (BZ17_356): oligopeptide transport system permease protein oppB [K15581]
  oppC (BZ17_355): oligopeptide transport system permease protein oppC [K15582]
  BZ17_354: hypothetical protein [K15583]
  BZ17_353: hypothetical protein [K10823]
  BZ17_2038: bacterial extracellular solute-binding s, 5 Middle family protein [K02035]
  BZ17_3678: bacterial extracellular solute-binding s, 5 Middle family protein [K02035]
  BZ17_2039: binding--dependent transport system inner membrane component family protein [K02033]
  BZ17_3679: binding--dependent transport system inner membrane component family protein [K02033]
  BZ17_2040: binding--dependent transport system inner membrane component family protein [K02034]
  BZ17_3680: binding--dependent transport system inner membrane component family protein [K02034]
  BZ17_2041: ABC transporter family protein [K02031]
  BZ17_3681: ABC transporter family protein [K02031]
  BZ17_2042: ABC transporter family protein [K02032]
  BZ17_3682: ABC transporter family protein [K02032]
  yidC (BZ17_2628): membrane protein insertase [K03217]
  secE (BZ17_2297): preprotein translocase, SecE subunit [K03073]
  secG (BZ17_2088): preprotein translocase, SecG subunit [K03075]
  secY (BZ17_2909): preprotein translocase, SecY subunit [K03076]
  yajC (BZ17_1617): preprotein translocase, YajC subunit [K03210]
  secA (BZ17_1858): preprotein translocase, SecA subunit [K03070; EC 7.4.2.8]
  ftsY (BZ17_2362): signal recognition particle-docking protein FtsY [K03110]
  secB (BZ17_2532): protein-export chaperone SecB [K03071]
  ffh (BZ17_1718): signal recognition particle protein [K03106; EC 3.6.5.4]
